One subsystem of Path2Models BMID000000142648, a genome-scale metabolic model of Fibrobacter succinogenes (strain ATCC 19169 / S85): 13 reactions and 4 genes.
The model assigns no subsystems; reactions are grouped by the KEGG pathway of their KEGG reaction, so a group may be only a fragment of its pathway. Arrows are two-way because the pipeline did not curate directions.

- H(+) + D-tagatose 1,6-bisphosphate + ADP <=> ATP + D-tagatofuranose 6-phosphate(2-) in the intracellular. ATP:D-tagatose-6-phosphate 1-phosphotransferase (EC 2.7.1.11, 2.7.1.144, 2.7.1.145, 2.7.1.56), encoded by FSU_1790. KEGG R03236.
- 2 H(+) + D-tagatose 1,6-bisphosphate + CDP <=> CTP(3-) + D-tagatofuranose 6-phosphate(2-) in the intracellular. CTP:D-Tagatose 6-phosphate 1-phosphotransferase (EC 2.7.1.11), encoded by FSU_1790. KEGG R03237.
- 2 H(+) + D-tagatose 1,6-bisphosphate + UDP <=> UTP (3-) + D-tagatofuranose 6-phosphate(2-) in the intracellular. UTP:D-Tagatose 6-phosphate 1-phosphotransferase (EC 2.7.1.11), encoded by FSU_1790. KEGG R03238.
- 2 H(+) + D-tagatose 1,6-bisphosphate + IDP <=> ITP(3-) + D-tagatofuranose 6-phosphate(2-) in the intracellular. ITP:D-Tagatose 6-phosphate 1-phosphotransferase (EC 2.7.1.11), encoded by FSU_1790. KEGG R03239.
- H2O + raffinose <=> sucrose + D-galactopyranose in the intracellular. Raffinose galactohydrolase (EC 3.2.1.22), encoded by FSU_2272. KEGG R01103, R06070.
- raffinose + D-galactopyranose <=> stachyose + H2O in the intracellular. R03634 (EC 3.2.1.22), encoded by FSU_2272. KEGG R03634, R06152.
- melibiose + D-galactopyranose <=> manninotriose + H2O in the intracellular. R05549 (EC 3.2.1.22), encoded by FSU_2272. KEGG R05549, R06096.
- H2O + 3-beta-D-galactosyl-sn-glycerol <=> alditol + D-galactopyranose in the intracellular. Galactosylglycerol galactohydrolase (EC 3.2.1.22), encoded by FSU_2272. KEGG R01104.
- H2O + Epimelibiose <=> D-mannopyranose + D-galactopyranose in the intracellular. Epimelibiose galactohydrolase (EC 3.2.1.22), encoded by FSU_2272. KEGG R01329, R06142.
- H2O + 1-O-β-D-glucopyranosyl-D-mannitol <=> D-glucitol + D-galactopyranose in the intracellular. Melibiitol galactohydrolase (EC 3.2.1.22), encoded by FSU_2272. KEGG R02926.
- H2O + alpha-D-galactosyl-(1->3)-1D-myo-inositol <=> myo-inositol + D-galactopyranose in the intracellular. 3-O-alpha-D-Galactosyl-1D-myo-inositol galactohydrolase (EC 3.2.1.22), encoded by FSU_2272. KEGG R01194, R06093.
- melibiose + H2O <=> D-glucopyranose + D-galactopyranose in the intracellular. melibiose galactohydrolase (EC 3.2.1.20, 3.2.1.22), encoded by FSU_2272. KEGG R01101, R06091.
- UDP-D-glucose(2-) <=> UDP-alpha-D-galactose in the intracellular. UDP-glucose 4-epimerase (EC 5.1.3.2), encoded by FSU_3126 or FSU_3253. KEGG R00291.

Genes: FSU_2272, FSU_1790, FSU_3126, FSU_3253

Subsystem: Galactose metabolism